KBase model GCF_001542565.1: Transport, Vacuolar
Organism: [Arthrobacter] sp. ATCC 21022
3 reactions and 2 genes.
The model file names no subsystems; reactions are grouped by the subsystem or pathway that their identifiers have in BiGG, VMH, KEGG or MetaCyc, so a group may be only a fragment of its pathway.

reaction | equation | compartment | EC | gene rule | PMID
rxn05319_c0: H2Ot5 | H2O [cytosol] => H2O [extracellular space] | several | - | - | -
rxn05297_c0: GLUt2 | L-Glutamate [extracellular space] + H+ [extracellular space] <=> L-Glutamate [cytosol] + H+ [cytosol] | several | - | AUT26_RS06180 | -
rxn05305_c0: L-lysine transport out via proton antiport reversible | L-Lysine [cytosol] + H+ [extracellular space] <=> L-Lysine [extracellular space] + H+ [cytosol] | several | - | AUT26_RS04400 | -

Genes: AUT26_RS06180, AUT26_RS04400